A KEGG organism pathway
Organism: Acidovorax sp. JMULE5 (Prokaryotes > Bacteria > Betaproteobacteria > Acidovorax)
The steps and any description are KEGG's general ones. This genome's genes are matched to them by orthology.
Only part of this genome's gene assignments is listed here.

Reactions:
5-Aminopentanoate <=> 5-Oxopentanoate. 5-Aminopentanoate + 2-Oxoglutarate <=> 5-Oxopentanoate + L-Glutamate (R02274, EC 2.6.1.48). Catalysed by 5-aminovalerate/4-aminobutyrate aminotransferase: gabT (EXV95_03685).
Glutarate => Glutaryl-CoA. Glutarate + Succinyl-CoA <=> Glutaryl-CoA + Succinate (R13035, EC 2.8.3.-). Catalysed by glutaryl-CoA transferase: EXV95_23945.
Acetoacetyl-CoA => Acetyl-CoA. 2 Acetyl-CoA <=> CoA + Acetoacetyl-CoA (R00238, EC 2.3.1.9). Catalysed by acetyl-CoA C-acetyltransferase: EXV95_05020, EXV95_12920.
L-2-Aminoadipate 6-semialdehyde <=> L-2-Aminoadipate (R13037). Catalysed by L-aminoadipate-semialdehyde dehydrogenase: EXV95_09765.
[Dihydrolipoyllysine-residue succinyltransferase] S-glutaryldihydrolipoyllysine => Glutaryl-CoA. Glutaryl-CoA + Enzyme N6-(dihydrolipoyl)lysine <=> CoA + [Dihydrolipoyllysine-residue succinyltransferase] S-glutaryldihydrolipoyllysine (R02571, EC 2.3.1.61). Catalysed by 2-oxoglutarate dehydrogenase E2 component (dihydrolipoamide succinyltransferase): odhB (EXV95_05875).
Enzyme N6-(dihydrolipoyl)lysine => Enzyme N6-(lipoyl)lysine. Enzyme N6-(dihydrolipoyl)lysine + NAD+ <=> Enzyme N6-(lipoyl)lysine + NADH + H+ (R07618, EC 1.8.1.4). Catalysed by dihydrolipoyl dehydrogenase: lpdA (EXV95_05865).

Name of this pathway: Lysine degradation - Acidovorax sp. JMULE5
KEGG pathway aciv00310
Class: Metabolism > Amino acid metabolism
